Pathway: Chloroalkane and chloroalkene degradation - Pectobacterium parmentieri WPP163
KEGG pathway pwa00625
Organism: Pectobacterium parmentieri WPP163 (Prokaryotes > Bacteria > Enterobacteria > Pectobacterium)
The steps and any description are KEGG's general ones. This genome's genes are matched to them by orthology.
Class: Metabolism > Xenobiotics biodegradation and metabolism

Reactions:
  trans-3-Chloro-2-propene-1-ol => trans-3-Chloroallyl aldehyde. trans-3-Chloro-2-propene-1-ol + NAD+ <=> trans-3-Chloroallyl aldehyde + NADH + H+ (R05233, EC 1.1.1.1). Catalysed by S-(hydroxymethyl)glutathione dehydrogenase / alcohol dehydrogenase: Pecwa_1938; acetaldehyde dehydrogenase / alcohol dehydrogenase: Pecwa_2284; alcohol dehydrogenase, propanol-preferring: Pecwa_1288.
  cis-3-Chloro-2-propene-1-ol => cis-3-Chloroallyl aldehyde. cis-3-Chloro-2-propene-1-ol + NAD+ <=> cis-3-Chloroallyl aldehyde + NADH + H+ (R05234, EC 1.1.1.1). Catalysed by S-(hydroxymethyl)glutathione dehydrogenase / alcohol dehydrogenase: Pecwa_1938; acetaldehyde dehydrogenase / alcohol dehydrogenase: Pecwa_2284; alcohol dehydrogenase, propanol-preferring: Pecwa_1288.
